Fatty acid oxidation in Clostridium botulinum Bf
Subsystem of AGORA2 Clostridium botulinum Bf, a genome-scale metabolic model of Clostridium botulinum Bf, version 2.01. It holds 3 reactions and 5 genes.

reaction | equation | compartment | EC | gene rule | PMID
ACACT2r: acetyl-CoA C-acyltransferase (butanoyl-CoA) (r) | Acetyl-CoA + Butanoyl-CoA <-> 3-Oxohexanoyl-CoA + CoA | cytosol | 2.3.1.16 | g.1519.peg.1215 | -
ACOATA: Acetyl Coenzyme A Acp Transacylase | acyl carrier protein + Acetyl-CoA <-> Acetyl-ACP + CoA | cytosol | 2.3.1.38 | (g.1519.peg.219 or g.1519.peg.1226) and (g.1519.peg.1139) | -
MCOATA: Malonyl Coenzyme A-Acp Transacylase | acyl carrier protein + Malonyl-CoA <-> CoA + Malonyl-[acyl-carrier protein] | cytosol | 2.3.1.85 | g.1519.peg.1437 | -